# Nicotinate and nicotinamide metabolism - Chlamydia trachomatis RC-J/971
KEGG pathway cttj00760
Organism: Chlamydia trachomatis RC-J/971 (Prokaryotes > Bacteria > Chlamydiota > Chlamydia)
Derived from the reference map by orthology, which does not show that the pathway is active here.
Class: Metabolism > Metabolism of cofactors and vitamins

[Reactions]
- Nicotinate D-ribonucleotide => Nicotinate D-ribonucleoside. Nicotinate D-ribonucleotide + H2O <=> Nicotinate D-ribonucleoside + Orthophosphate (R03346, EC 3.1.3.5). Catalysed by 5'/3'-nucleotidase: surE (CTRC971_01120).
- Nicotinamide D-ribonucleotide => Nicotinamide-beta-riboside. Nicotinamide D-ribonucleotide + H2O <=> Nicotinamide-beta-riboside + Orthophosphate (R02323, EC 3.1.3.5). Catalysed by 5'/3'-nucleotidase: surE.
